One subsystem of Mada106 (Talon-Jost/SynCom), a genome-scale metabolic model of an organism or community that the file does not name: 49 reactions and 9 genes.

reaction | equation | compartment | EC | gene rule | PMID
L-phenylalanine ammonia-lyase (trans-cinnamate-forming) | L-Phenylalanine → NH3 + (E)-Cinnamate | cytosol | 4.3.1.23, 4.3.1.25 | gnl_DSMZ_unitig_0_quiver_consensus_601711_603219 | -
Butanoate:CoA ligase (AMP-forming) | ATP + CoA + Butyrate → PPi + H+ + AMP + Butyryl-CoA | cytosol | 6.2.1.3 | gnl_DSMZ_unitig_0_quiver_consensus_1199479_1197977 or gnl_DSMZ_unitig_0_quiver_consensus_1282971_1281625 or gnl_DSMZ_unitig_0_quiver_consensus_502272_503708 or gnl_DSMZ_unitig_0_quiver_consensus_905766_904294 | -
Ferulate:CoA ligase (AMP-forming) | ATP + CoA + Ferulate → PPi + H+ + AMP + Feruloyl-CoA | cytosol | 6.2.1.34 | gnl_DSMZ_unitig_0_quiver_consensus_1283061_1281646 or gnl_DSMZ_unitig_0_quiver_consensus_1560203_1558659 or gnl_DSMZ_unitig_0_quiver_consensus_211652_213187 or gnl_DSMZ_unitig_0_quiver_consensus_502254_503696 or gnl_DSMZ_unitig_0_quiver_consensus_905766_904294 | -
FACOAL140(ISO) | ATP + CoA + fa1 → PPi + AMP + fa1coa | cytosol | 6.2.1.3 | gnl_DSMZ_unitig_0_quiver_consensus_1199479_1197977 or gnl_DSMZ_unitig_0_quiver_consensus_1282971_1281625 or gnl_DSMZ_unitig_0_quiver_consensus_502272_503708 or gnl_DSMZ_unitig_0_quiver_consensus_905766_904294 | -
FACOAL150(anteiso) | ATP + CoA + fa4 → PPi + AMP + fa4coa | cytosol | 6.2.1.3 | gnl_DSMZ_unitig_0_quiver_consensus_1199479_1197977 or gnl_DSMZ_unitig_0_quiver_consensus_1282971_1281625 or gnl_DSMZ_unitig_0_quiver_consensus_502272_503708 or gnl_DSMZ_unitig_0_quiver_consensus_905766_904294 | -
FACOAL150(ISO) | ATP + CoA + fa3 → PPi + AMP + fa3coa | cytosol | 6.2.1.3 | gnl_DSMZ_unitig_0_quiver_consensus_1199479_1197977 or gnl_DSMZ_unitig_0_quiver_consensus_1282971_1281625 or gnl_DSMZ_unitig_0_quiver_consensus_502272_503708 or gnl_DSMZ_unitig_0_quiver_consensus_905766_904294 | -
FACOAL160(ISO) | ATP + CoA + fa6 → PPi + AMP + fa6coa | cytosol | 6.2.1.3 | gnl_DSMZ_unitig_0_quiver_consensus_1199479_1197977 or gnl_DSMZ_unitig_0_quiver_consensus_1282971_1281625 or gnl_DSMZ_unitig_0_quiver_consensus_502272_503708 or gnl_DSMZ_unitig_0_quiver_consensus_905766_904294 | -
FACOAL170(anteiso) | ATP + CoA + fa12 → PPi + AMP + fa12coa | cytosol | 6.2.1.3 | gnl_DSMZ_unitig_0_quiver_consensus_1199479_1197977 or gnl_DSMZ_unitig_0_quiver_consensus_1282971_1281625 or gnl_DSMZ_unitig_0_quiver_consensus_502272_503708 or gnl_DSMZ_unitig_0_quiver_consensus_905766_904294 | -
FACOAL170(ISO) | ATP + CoA + fa11 → PPi + AMP + fa11coa | cytosol | 6.2.1.3 | gnl_DSMZ_unitig_0_quiver_consensus_1199479_1197977 or gnl_DSMZ_unitig_0_quiver_consensus_1282971_1281625 or gnl_DSMZ_unitig_0_quiver_consensus_502272_503708 or gnl_DSMZ_unitig_0_quiver_consensus_905766_904294 | -
fatty-acid-CoA ligase (decanoate transport via vectoral Co-A coupling) | ATP [cytosol] + CoA [cytosol] + H+ [extracellular space] + Decanoate [extracellular space] → PPi [cytosol] + 2 H+ [cytosol] + AMP [cytosol] + Decanoyl-CoA [cytosol] | several | 6.2.1.3 | gnl_DSMZ_unitig_0_quiver_consensus_1199479_1197977 or gnl_DSMZ_unitig_0_quiver_consensus_1282971_1281625 or gnl_DSMZ_unitig_0_quiver_consensus_502272_503708 or gnl_DSMZ_unitig_0_quiver_consensus_905766_904294 | -
decanoyl-CoA hydrolase | H2O + Decanoyl-CoA → H+ + CoA + Decanoate | cytosol | 3.1.2.2 | - | -
fatty-acid--CoA ligase (decanoate), peroxisomal | ATP + CoA + Decanoate → PPi + H+ + AMP + Decanoyl-CoA | cytosol | 6.2.1.3 | gnl_DSMZ_unitig_0_quiver_consensus_1199479_1197977 or gnl_DSMZ_unitig_0_quiver_consensus_1282971_1281625 or gnl_DSMZ_unitig_0_quiver_consensus_502272_503708 or gnl_DSMZ_unitig_0_quiver_consensus_905766_904294 | -
fatty-acid-CoA ligase (dodecanoate transport via vectoral Co-A coupling) | ATP [cytosol] + CoA [cytosol] + H+ [extracellular space] + ddca [extracellular space] → PPi [cytosol] + 2 H+ [cytosol] + AMP [cytosol] + Lauroyl-CoA [cytosol] | several | 6.2.1.3 | gnl_DSMZ_unitig_0_quiver_consensus_1199479_1197977 or gnl_DSMZ_unitig_0_quiver_consensus_1282971_1281625 or gnl_DSMZ_unitig_0_quiver_consensus_502272_503708 or gnl_DSMZ_unitig_0_quiver_consensus_905766_904294 | -
lauroyl-CoA hydrolase | H2O + Lauroyl-CoA → H+ + CoA + ddca | cytosol | 3.1.2.2 | - | -
acyl-coenzyme A ligase | ATP + CoA + ddca → PPi + H+ + AMP + Lauroyl-CoA | cytosol | 6.2.1.3 | gnl_DSMZ_unitig_0_quiver_consensus_1199479_1197977 or gnl_DSMZ_unitig_0_quiver_consensus_1282971_1281625 or gnl_DSMZ_unitig_0_quiver_consensus_502272_503708 or gnl_DSMZ_unitig_0_quiver_consensus_905766_904294 | -
fatty-acid-CoA ligase (tetradecanoate transport via vectoral Co-A coupling) | ATP [cytosol] + CoA [cytosol] + H+ [extracellular space] + Myristic acid [extracellular space] → PPi [cytosol] + 2 H+ [cytosol] + AMP [cytosol] + Myristoyl-CoA [cytosol] | several | 6.2.1.3 | gnl_DSMZ_unitig_0_quiver_consensus_1199479_1197977 or gnl_DSMZ_unitig_0_quiver_consensus_1282971_1281625 or gnl_DSMZ_unitig_0_quiver_consensus_502272_503708 or gnl_DSMZ_unitig_0_quiver_consensus_905766_904294 | -
myristoyl-CoA hydrolase | H2O + Myristoyl-CoA → H+ + CoA + Myristic acid | cytosol | 3.1.2.2 | - | -
acyl-coenzyme A ligase | ATP + CoA + Myristic acid → PPi + H+ + AMP + Myristoyl-CoA | cytosol | 6.2.1.3 | gnl_DSMZ_unitig_0_quiver_consensus_1199479_1197977 or gnl_DSMZ_unitig_0_quiver_consensus_1282971_1281625 or gnl_DSMZ_unitig_0_quiver_consensus_502272_503708 or gnl_DSMZ_unitig_0_quiver_consensus_905766_904294 | -
fatty-acid-CoA ligase (tetradecenoate transport via vectoral Co-A coupling) | ATP [cytosol] + CoA [cytosol] + H+ [extracellular space] + tetradecenoate [extracellular space] → PPi [cytosol] + H+ [cytosol] + AMP [cytosol] + Tetradecenoyl-CoA [cytosol] | several | 6.2.1.3 | gnl_DSMZ_unitig_0_quiver_consensus_1199479_1197977 or gnl_DSMZ_unitig_0_quiver_consensus_1282971_1281625 or gnl_DSMZ_unitig_0_quiver_consensus_502272_503708 or gnl_DSMZ_unitig_0_quiver_consensus_905766_904294 | -
fatty-acid-CoA ligase (hexadecanoate transport via vectoral Co-A coupling) | ATP [cytosol] + CoA [cytosol] + H+ [extracellular space] + Palmitate [extracellular space] → PPi [cytosol] + 2 H+ [cytosol] + AMP [cytosol] + Palmitoyl-CoA [cytosol] | several | 6.2.1.3 | gnl_DSMZ_unitig_0_quiver_consensus_1199479_1197977 or gnl_DSMZ_unitig_0_quiver_consensus_1282971_1281625 or gnl_DSMZ_unitig_0_quiver_consensus_502272_503708 or gnl_DSMZ_unitig_0_quiver_consensus_905766_904294 | -
Palmitoyl-CoA hydrolase | H2O + Palmitoyl-CoA → H+ + CoA + Palmitate | cytosol | 3.1.2.2 | - | -
Palmitate:CoA ligase (AMP-forming) | ATP + CoA + Palmitate → PPi + H+ + AMP + Palmitoyl-CoA | cytosol | 6.2.1.3 | gnl_DSMZ_unitig_0_quiver_consensus_1199479_1197977 or gnl_DSMZ_unitig_0_quiver_consensus_1282971_1281625 or gnl_DSMZ_unitig_0_quiver_consensus_502272_503708 or gnl_DSMZ_unitig_0_quiver_consensus_905766_904294 | -
fatty-acid-CoA ligase (hexadecenoate transport via vectoral Co-A coupling) | ATP [cytosol] + CoA [cytosol] + H+ [extracellular space] + hexadecenoate [extracellular space] → PPi [cytosol] + H+ [cytosol] + AMP [cytosol] + Hexadecenoyl-CoA [cytosol] | several | 6.2.1.3 | gnl_DSMZ_unitig_0_quiver_consensus_1199479_1197977 or gnl_DSMZ_unitig_0_quiver_consensus_1282971_1281625 or gnl_DSMZ_unitig_0_quiver_consensus_502272_503708 or gnl_DSMZ_unitig_0_quiver_consensus_905766_904294 | -
fatty-acid-CoA ligase (octadecanoate transport via vectoral Co-A coupling) | ATP [cytosol] + CoA [cytosol] + H+ [extracellular space] + ocdca [extracellular space] → PPi [cytosol] + 2 H+ [cytosol] + AMP [cytosol] + strcoa [cytosol] | several | 6.2.1.3 | gnl_DSMZ_unitig_0_quiver_consensus_1199479_1197977 or gnl_DSMZ_unitig_0_quiver_consensus_1282971_1281625 or gnl_DSMZ_unitig_0_quiver_consensus_502272_503708 or gnl_DSMZ_unitig_0_quiver_consensus_905766_904294 | -
Stearoyl-CoA hydrolase | H2O + strcoa → H+ + CoA + ocdca | cytosol | 3.1.2.2 | - | -
acyl-coenzyme A ligase | ATP + CoA + ocdca → PPi + H+ + AMP + strcoa | cytosol | 6.2.1.3 | gnl_DSMZ_unitig_0_quiver_consensus_1199479_1197977 or gnl_DSMZ_unitig_0_quiver_consensus_1282971_1281625 or gnl_DSMZ_unitig_0_quiver_consensus_502272_503708 or gnl_DSMZ_unitig_0_quiver_consensus_905766_904294 | -
fatty-acid-CoA ligase (octadecenoate transport via vectoral Co-A coupling) | ATP [cytosol] + CoA [cytosol] + H+ [extracellular space] + octadecenoate [extracellular space] → PPi [cytosol] + H+ [cytosol] + AMP [cytosol] + Octadecenoyl-CoA [cytosol] | several | 6.2.1.3 | gnl_DSMZ_unitig_0_quiver_consensus_1199479_1197977 or gnl_DSMZ_unitig_0_quiver_consensus_1282971_1281625 or gnl_DSMZ_unitig_0_quiver_consensus_502272_503708 or gnl_DSMZ_unitig_0_quiver_consensus_905766_904294 | -
fatty-acid-CoA ligase (hexanoate transport via vectoral Co-A coupling) | ATP [cytosol] + CoA [cytosol] + H+ [extracellular space] + Hexanoate [extracellular space] → PPi [cytosol] + 2 H+ [cytosol] + AMP [cytosol] + Hexanoyl-CoA [cytosol] | several | 6.2.1.3 | gnl_DSMZ_unitig_0_quiver_consensus_1199479_1197977 or gnl_DSMZ_unitig_0_quiver_consensus_1282971_1281625 or gnl_DSMZ_unitig_0_quiver_consensus_502272_503708 or gnl_DSMZ_unitig_0_quiver_consensus_905766_904294 | -
fatty-acid-CoA ligase (octanoate transport via vectoral Co-A coupling) | ATP [cytosol] + CoA [cytosol] + H+ [extracellular space] + octanoate [extracellular space] → PPi [cytosol] + 2 H+ [cytosol] + AMP [cytosol] + Octanoyl-CoA [cytosol] | several | 6.2.1.3 | gnl_DSMZ_unitig_0_quiver_consensus_1199479_1197977 or gnl_DSMZ_unitig_0_quiver_consensus_1282971_1281625 or gnl_DSMZ_unitig_0_quiver_consensus_502272_503708 or gnl_DSMZ_unitig_0_quiver_consensus_905766_904294 | -
octanoyl-CoA ligase | ATP + CoA + octanoate → PPi + H+ + AMP + Octanoyl-CoA | cytosol | 6.2.1.3 | gnl_DSMZ_unitig_0_quiver_consensus_1199479_1197977 or gnl_DSMZ_unitig_0_quiver_consensus_1282971_1281625 or gnl_DSMZ_unitig_0_quiver_consensus_502272_503708 or gnl_DSMZ_unitig_0_quiver_consensus_905766_904294 | -
fatty-acid--CoA ligase (octadecynoate) | ATP + CoA + octadecynoate → PPi + AMP + Octadecynoyl-CoA | cytosol | 6.2.1.3 | gnl_DSMZ_unitig_0_quiver_consensus_1199479_1197977 or gnl_DSMZ_unitig_0_quiver_consensus_1282971_1281625 or gnl_DSMZ_unitig_0_quiver_consensus_502272_503708 or gnl_DSMZ_unitig_0_quiver_consensus_905766_904294 | -
fatty-acid--CoA ligase (Iso-C16:1) | ATP + CoA + Fatty acid (Iso-C16:1) ⇌ PPi + H+ + AMP + Iso-C16:1 CoA | cytosol | 6.2.1.3 | gnl_DSMZ_unitig_0_quiver_consensus_1199479_1197977 or gnl_DSMZ_unitig_0_quiver_consensus_1282971_1281625 or gnl_DSMZ_unitig_0_quiver_consensus_502272_503708 or gnl_DSMZ_unitig_0_quiver_consensus_905766_904294 | -
fatty-acid--CoA ligase (anteiso-C17:1) | ATP + CoA + Fatty acid (Anteiso-C17:1) ⇌ PPi + H+ + AMP + Anteiso-C17:1 CoA | cytosol | 6.2.1.3 | gnl_DSMZ_unitig_0_quiver_consensus_1199479_1197977 or gnl_DSMZ_unitig_0_quiver_consensus_1282971_1281625 or gnl_DSMZ_unitig_0_quiver_consensus_502272_503708 or gnl_DSMZ_unitig_0_quiver_consensus_905766_904294 | -
fatty-acid--CoA ligase (Iso-C17:1) | ATP + CoA + Fatty acid (Iso-C17:1) ⇌ PPi + H+ + AMP + Iso-C17:1 CoA | cytosol | 6.2.1.3 | gnl_DSMZ_unitig_0_quiver_consensus_1199479_1197977 or gnl_DSMZ_unitig_0_quiver_consensus_1282971_1281625 or gnl_DSMZ_unitig_0_quiver_consensus_502272_503708 or gnl_DSMZ_unitig_0_quiver_consensus_905766_904294 | -
fatty-acid--CoA ligase (Iso-C14:0) | ATP + CoA + fa1 → PPi + AMP + Iso-C14:0 CoA | cytosol | 6.2.1.3 | gnl_DSMZ_unitig_0_quiver_consensus_1199479_1197977 or gnl_DSMZ_unitig_0_quiver_consensus_1282971_1281625 or gnl_DSMZ_unitig_0_quiver_consensus_502272_503708 or gnl_DSMZ_unitig_0_quiver_consensus_905766_904294 | -
fatty-acid--CoA ligase (anteiso-C15:0) | ATP + CoA + fa4 → PPi + AMP + Anteiso-C15:0 CoA | cytosol | 6.2.1.3 | gnl_DSMZ_unitig_0_quiver_consensus_1199479_1197977 or gnl_DSMZ_unitig_0_quiver_consensus_1282971_1281625 or gnl_DSMZ_unitig_0_quiver_consensus_502272_503708 or gnl_DSMZ_unitig_0_quiver_consensus_905766_904294 | -
fatty-acid--CoA ligase (Iso-C15:0) | ATP + CoA + fa3 → PPi + AMP + Iso-C15:0 CoA | cytosol | 6.2.1.3 | gnl_DSMZ_unitig_0_quiver_consensus_1199479_1197977 or gnl_DSMZ_unitig_0_quiver_consensus_1282971_1281625 or gnl_DSMZ_unitig_0_quiver_consensus_502272_503708 or gnl_DSMZ_unitig_0_quiver_consensus_905766_904294 | -
fatty-acid--CoA ligase (Iso-C16:0) | ATP + CoA + fa6 → PPi + AMP + Iso-C16:0 CoA | cytosol | 6.2.1.3 | gnl_DSMZ_unitig_0_quiver_consensus_1199479_1197977 or gnl_DSMZ_unitig_0_quiver_consensus_1282971_1281625 or gnl_DSMZ_unitig_0_quiver_consensus_502272_503708 or gnl_DSMZ_unitig_0_quiver_consensus_905766_904294 | -
fatty-acid--CoA ligase (Iso-C17:0) | ATP + CoA + fa11 → PPi + AMP + Iso-C17:0 CoA | cytosol | 6.2.1.3 | gnl_DSMZ_unitig_0_quiver_consensus_1199479_1197977 or gnl_DSMZ_unitig_0_quiver_consensus_1282971_1281625 or gnl_DSMZ_unitig_0_quiver_consensus_502272_503708 or gnl_DSMZ_unitig_0_quiver_consensus_905766_904294 | -
Icosanoyl-CoA hydrolase | H2O + Icosanoyl-CoA → 2 H+ + CoA + Arachidic acid | cytosol | 3.1.2.2 | - | -
Oleoyl-CoA hydrolase | H2O + Oleoyl-CoA → H+ + CoA + Oleate | cytosol | 3.1.2.2 | - | -
acyl coa transferase (c18:1(c9)) | ATP + CoA + Oleate → PPi + H+ + AMP + cis-octadec-9-enoyl-coa | cytosol | 6.2.1.3 | gnl_DSMZ_unitig_0_quiver_consensus_1199479_1197977 or gnl_DSMZ_unitig_0_quiver_consensus_1282971_1281625 or gnl_DSMZ_unitig_0_quiver_consensus_502272_503708 or gnl_DSMZ_unitig_0_quiver_consensus_905766_904294 | -
Linoleoyl-CoA hydrolase | H2O + Linoleoyl-CoA → 2 H+ + CoA + Linoleate | cytosol | 3.1.2.2 | - | -
rxn11713 | H2O + alpha-Linolenoyl-CoA → 2 H+ + CoA + Linolenate | cytosol | 3.1.2.2 | - | -
rxn11714 | H2O + (5Z,8Z,11Z,14Z,17Z)-Icosapentaenoyl-CoA → 2 H+ + CoA + Eicosapentaenoic acid | cytosol | 3.1.2.2 | - | -
rxn11715 | H2O + (4Z,7Z,10Z,13Z,16Z,19Z)-Docosahexaenoyl-CoA → 2 H+ + CoA + Docosahexaenoic acid | cytosol | 3.1.2.2 | - | -
rxn11716 | H2O + gamma-Linolenoyl-CoA → 2 H+ + CoA + Gamolenic acid | cytosol | 3.1.2.2 | - | -
rxn11717 | H2O + 8,11,14-Icosatrienoyl-CoA → 2 H+ + CoA + 8,11,14-Icosatrienoate | cytosol | 3.1.2.2 | - | -
rxn11718 | H2O + Arachidonyl-CoA → 2 H+ + CoA + Arachidonate | cytosol | 3.1.2.2 | - | -

Subsystem: suberin monomers biosynthesis